EMBL GEMs Prevotella timonensis 4401737 DSM 22865 JCM 15640: Murein Recycling
Organism: Prevotella timonensis 4401737 DSM 22865 JCM 15640
25 reactions and 14 genes.
The model file names no subsystems; reactions are grouped by the subsystem or pathway that their identifiers have in BiGG, VMH, KEGG or MetaCyc, so a group may be only a fragment of its pathway.

1. D-alanine-D-alanine dipeptidase, EC 3.4.13.22
   D-Alanyl-D-alanine + H2O => 2 D-Alanine  (cytosol)
   Genes: WP_044071416.1

2. D alanine D alanine dipeptidase, EC 3.4.13.22
   D-Alanyl-D-alanine + H2O => 2 D-Alanine  (periplasm)

3. Murein D,D-endopeptidase (murein5px4p) (periplasm)
   H2O + Two disacharide linked murein units, pentapeptide crosslinked tetrapeptide (A2pm->D-ala) (middle of chain) => Two linked disacharide pentapeptide and tetrapeptide murein units (uncrosslinked, middle of chain)  (periplasm)
   Genes: dacB [WP_025072153_1] or BN35_RS02360 [WP_051275213_1]

4. Murein D,D-endopeptidase (murein4px4px4p) (periplasm)
   H2O + Three disacharide linked murein units (tetrapeptide crosslinked tetrapeptide (A2pm->D-ala) & tetrapeptide corsslinked tetrapeptide (A2pm->D-ala)) (middle of chain) => Three disacharide linked murein units (tetrapeptide crosslinked tetrapeptide (A2pm->D-ala), one uncrosslinked tetrapaptide) (middle of chain)  (periplasm)
   Genes: dacB [WP_025072153_1] or BN35_RS02360 [WP_051275213_1]

5. Murein lytic transglycosylase (murein4px4p4p) (periplasm)
   Three disacharide linked murein units (tetrapeptide crosslinked tetrapeptide (A2pm->D-ala), one uncrosslinked tetrapaptide) (middle of chain) => N-Acetyl-D-glucosamine(anhydrous)N-Acetylmuramyl-tetrapeptide + Two disacharide linked murein units, tetrapeptide corsslinked tetrapeptide (A2pm->D-ala) (middle of chain)  (periplasm)
   Genes: BN35_RS10110 [WP_025071510_1] or WP_044071103.1

6. N-Acetyl-D-glucosamine(anhydrous)N-Acetylmuramyl-tetrapeptide amidase (periplasm)
   N-Acetyl-D-glucosamine(anhydrous)N-Acetylmuramyl-tetrapeptide + H2O => L-alanine-D-glutamate-meso-2,6-diaminoheptanedioate-D-alanine + N-Acetyl-D-glucosamine(anhydrous)N-Acetylmuramic acid  (periplasm)
   Genes: BN35_RS09405 [WP_025073012_1]

7. GlcNAc-anhMurNAc transport in via proton symport (periplasm)
   N-Acetyl-D-glucosamine(anhydrous)N-Acetylmuramic acid [periplasm] + H+ [periplasm] => N-Acetyl-D-glucosamine(anhydrous)N-Acetylmuramic acid [cytosol] + H+ [cytosol]
   Genes: BN35_RS09465 [WP_028901185_1]

8. N-Acetyl-D-glucosamine(anhydrous)N-Acetylmuramyl beta -1,4-N-acetylglucosaminidase
   N-Acetyl-D-glucosamine(anhydrous)N-Acetylmuramic acid + H2O => N-Acetyl-D-glucosamine + 1,6-anhydrous-N-Acetylmuramate  (cytosol)

9. N-acetylglucosamine kinase, EC 2.7.1.59
   N-Acetyl-D-glucosamine + ATP => N-Acetyl-D-glucosamine 6-phosphate + ADP + H+  (cytosol)

10. 1,6-anhydrous-N-Acetylmuramate kinase
   1,6-anhydrous-N-Acetylmuramate + ATP + H2O => N-acetylmuramate 6-phosphate + ADP + H+  (cytosol)

11. GlcNAc-anhMurNAc tetrapeptide transport in via proton symport (periplasm)
   N-Acetyl-D-glucosamine(anhydrous)N-Acetylmuramyl-tetrapeptide [periplasm] + H+ [periplasm] => N-Acetyl-D-glucosamine(anhydrous)N-Acetylmuramyl-tetrapeptide [cytosol] + H+ [cytosol]
   Genes: BN35_RS09465 [WP_028901185_1]

12. N-Acetyl-D-glucosamine(anhydrous)N-Acetylmuramyl-tetrapeptide amidase
   N-Acetyl-D-glucosamine(anhydrous)N-Acetylmuramyl-tetrapeptide + H2O => L-alanine-D-glutamate-meso-2,6-diaminoheptanedioate-D-alanine + N-Acetyl-D-glucosamine(anhydrous)N-Acetylmuramic acid  (cytosol)
   Genes: BN35_RS09405 [WP_025073012_1]

13. Tetrapeptide L,D-carboxypeptidase
   L-alanine-D-glutamate-meso-2,6-diaminoheptanedioate-D-alanine + H2O => L-alanine-D-glutamate-meso-2,6-diaminoheptanedioate + D-Alanine  (cytosol)

14. L-alanyl-gamma-D-glutamyl-meso-diaminopimelate hydrolase
   L-alanine-D-glutamate-meso-2,6-diaminoheptanedioate + H2O => Meso-2,6-Diaminoheptanedioate + L-alanine-D-glutamate  (cytosol)

15. L-alanyl-gamma-glutamate epimerase, EC 5.1.1.20
   L-alanine-D-glutamate <=> L-alanine-L-glutamate  (cytosol)

16. L-alanyl-gamma-L-glutamate peptidase, EC 3.4.13.18
   L-alanine-L-glutamate + H2O => L-Alanine + L-Glutamate  (cytosol)
   Genes: BN35_RS01640 [WP_025071746_1] or BN35_RS09955 [WP_025072761_1]

17. Murein D,D-endopeptidase (murein4px4p) (periplasm)
   H2O + Two disacharide linked murein units, tetrapeptide corsslinked tetrapeptide (A2pm->D-ala) (middle of chain) => Two linked disacharide tetrapeptide murein units (uncrosslinked, middle of chain)  (periplasm)
   Genes: dacB [WP_025072153_1] or BN35_RS02360 [WP_051275213_1]

18. Murein lytic transglycosylase (murein4p4p) (periplasm)
   Two linked disacharide tetrapeptide murein units (uncrosslinked, middle of chain) => 2 N-Acetyl-D-glucosamine(anhydrous)N-Acetylmuramyl-tetrapeptide  (periplasm)
   Genes: BN35_RS10110 [WP_025071510_1] or WP_044071103.1

19. Murein L,D-endopeptidase (murein3px3p) (periplasm)
   H2O + Two disacharide linked murein units, tripeptide crosslinked tripeptide (A2pm->A2pm) (middle of chain) => Two linked disacharide tripeptide murein units (uncrosslinked, middle of chain)  (periplasm)
   Genes: sppA [WP_025071719_1] or BN35_RS06355 [WP_025072060_1] or BN35_RS01585 [WP_025072531_1] or BN35_RS07940 [WP_028900782_1] or BN35_RS05995 [WP_028900933_1]

20. Murein lytic transglycosylase (murein3p3p) (periplasm)
   Two linked disacharide tripeptide murein units (uncrosslinked, middle of chain) => 2 N-Acetyl-D-glucosamine(anhydrous)N-Acetylmuramyl-tripeptide  (periplasm)
   Genes: BN35_RS10110 [WP_025071510_1] or WP_044071103.1

21. N-Acetyl-D-glucosamine(anhydrous)N-Acetylmuramyl-tripeptide amidase (periplasm)
   N-Acetyl-D-glucosamine(anhydrous)N-Acetylmuramyl-tripeptide + H2O => L-alanine-D-glutamate-meso-2,6-diaminoheptanedioate + N-Acetyl-D-glucosamine(anhydrous)N-Acetylmuramic acid  (periplasm)
   Genes: BN35_RS09405 [WP_025073012_1]

22. GlcNAc-anhMurNAc tripeptide transport in via proton symport (periplasm)
   N-Acetyl-D-glucosamine(anhydrous)N-Acetylmuramyl-tripeptide [periplasm] + H+ [periplasm] => N-Acetyl-D-glucosamine(anhydrous)N-Acetylmuramyl-tripeptide [cytosol] + H+ [cytosol]
   Genes: BN35_RS09465 [WP_028901185_1]

23. N-Acetyl-D-glucosamine(anhydrous)N-Acetylmuramyl-tripeptide amidase
   N-Acetyl-D-glucosamine(anhydrous)N-Acetylmuramyl-tripeptide + H2O => L-alanine-D-glutamate-meso-2,6-diaminoheptanedioate + N-Acetyl-D-glucosamine(anhydrous)N-Acetylmuramic acid  (cytosol)
   Genes: BN35_RS09405 [WP_025073012_1]

24. Murein L,D-endopeptidase (murein5px3p) (periplasm)
   H2O + Two disacharide linked murein units, pentapeptide corsslinked tripeptide (A2pm->A2pm) (middle of chain) => Two linked disacharide pentapeptide and tripeptide murein units (uncrosslinked, middle of chain)  (periplasm)
   Genes: sppA [WP_025071719_1] or BN35_RS06355 [WP_025072060_1] or BN35_RS01585 [WP_025072531_1] or BN35_RS07940 [WP_028900782_1] or BN35_RS05995 [WP_028900933_1]

25. Murein lytic transglycosylase (murein4p3p) (periplasm)
   Two linked disacharide tetrapeptide and tripeptide murein units (uncrosslinked, middle of chain) => N-Acetyl-D-glucosamine(anhydrous)N-Acetylmuramyl-tripeptide + N-Acetyl-D-glucosamine(anhydrous)N-Acetylmuramyl-tetrapeptide  (periplasm)
   Genes: BN35_RS10110 [WP_025071510_1] or WP_044071103.1